A KEGG organism pathway
Organism: Mycolicibacterium mageritense (Prokaryotes > Bacteria > Actinomycetota > Mycolicibacterium)
Genes are placed on KEGG's reference pathway by orthology. The organism may not use every step.

[Reaction sequence 1]
1. ADP => dADP. dADP + Thioredoxin disulfide + H2O <=> Thioredoxin + ADP (R02017, EC 1.17.4.1). Catalysed by ribonucleoside-diphosphate reductase alpha chain: nrdE2 (MMAGJ_52200); ribonucleoside-diphosphate reductase beta chain: nrdB (MMAGJ_18630), nrdF2 (MMAGJ_52780).
2. dADP <=> dATP. ATP + dADP <=> ADP + dATP (R01137, EC 2.7.4.6). Catalysed by nucleoside-diphosphate kinase: ndk (MMAGJ_76680).
3. New starting compound: GDP => dGDP. dGDP + Thioredoxin disulfide + H2O <=> GDP + Thioredoxin (R02019, EC 1.17.4.1). Catalysed by ribonucleoside-diphosphate reductase alpha chain: nrdE2; ribonucleoside-diphosphate reductase beta chain: nrdB, nrdF2.
4. dGDP <=> dGTP. ATP + dGDP <=> ADP + dGTP (R01857, EC 2.7.4.6). Catalysed by nucleoside-diphosphate kinase: ndk.
5. New starting compound: CDP => dCDP. dCDP + Thioredoxin disulfide + H2O <=> Thioredoxin + CDP (R02024, EC 1.17.4.1). Catalysed by ribonucleoside-diphosphate reductase alpha chain: nrdE2; ribonucleoside-diphosphate reductase beta chain: nrdB, nrdF2.
6. dCDP <=> dCTP. ATP + dCDP <=> ADP + dCTP (R02326, EC 2.7.4.6). Catalysed by nucleoside-diphosphate kinase: ndk.
7. New starting compound: UDP <=> dUDP. dUDP + Thioredoxin disulfide + H2O <=> Thioredoxin + UDP (R02018, EC 1.17.4.1). Catalysed by ribonucleoside-diphosphate reductase alpha chain: nrdE2; ribonucleoside-diphosphate reductase beta chain: nrdB, nrdF2.
8. dUDP <=> dUTP. ATP + dUDP <=> ADP + dUTP (R02331, EC 2.7.4.6). Catalysed by nucleoside-diphosphate kinase: ndk.

[Reaction sequence 2]
1. UDP <=> dUDP. Reaction R02018 (nrdE2, nrdB, nrdF2), as in step 7 of reaction sequence 1.
2. dUDP <=> dUTP. Reaction R02331 (ndk), as in step 8 of reaction sequence 1.
3. dUTP => dUMP. dUTP + H2O <=> dUMP + Diphosphate (R02100, EC 3.6.1.23). Catalysed by dUTP diphosphatase: dut (MMAGJ_58090).
4. dUMP => dTMP. dUMP + 5,10-Methylenetetrahydrofolate <=> Dihydrofolate + dTMP (R02101, EC 2.1.1.45). Catalysed by thymidylate synthase: thyA (MMAGJ_56710). Alternatively: 5,10-Methylenetetrahydrofolate + dUMP + NADPH + H+ <=> Tetrahydrofolate + dTMP + NADP+ (R06613, EC 2.1.1.148). Catalysed by thymidylate synthase (FAD): thyX (MMAGJ_56890).
5. dTMP => dTDP. ATP + dTMP <=> ADP + dTDP (R02094, EC 2.7.4.9). Catalysed by dTMP kinase: tmk (MMAGJ_47750).
6. dTDP <=> dTTP. ATP + dTDP <=> ADP + dTTP (R02093, EC 2.7.4.6). Catalysed by nucleoside-diphosphate kinase: ndk.

[Reaction sequence 3]
1. IMP => Xanthosine 5'-phosphate. IMP + NAD+ + H2O <=> Xanthosine 5'-phosphate + NADH + H+ (R01130, EC 1.1.1.205). Catalysed by IMP dehydrogenase: guaB (MMAGJ_44690), MMAGJ_44700.
2. Xanthosine 5'-phosphate => GMP. ATP + Xanthosine 5'-phosphate + Ammonia <=> AMP + Diphosphate + GMP (R01230, EC 6.3.5.2). Catalysed by GMP synthase (glutamine-hydrolysing): guaA (MMAGJ_44810). Alternatively: ATP + Xanthosine 5'-phosphate + L-Glutamine + H2O <=> AMP + Diphosphate + GMP + L-Glutamate (R01231, EC 6.3.5.2). Catalysed by GMP synthase (glutamine-hydrolysing): guaA.
3. GMP <=> GDP. ATP + GMP <=> ADP + GDP (R00332, EC 2.7.4.8). Catalysed by guanylate kinase: gmk (MMAGJ_60610).
4. GDP <=> GTP. ATP + GDP <=> ADP + GTP (R00330, EC 2.7.4.6). Catalysed by nucleoside-diphosphate kinase: ndk.

[Reaction sequence 4]
1. UMP <=> UDP. ATP + UMP <=> ADP + UDP (R00158, EC 2.7.4.22). Catalysed by uridylate kinase: pyrH (MMAGJ_55420).
2. UDP <=> UTP. ATP + UDP <=> ADP + UTP (R00156, EC 2.7.4.6). Catalysed by nucleoside-diphosphate kinase: ndk.
3. UTP => CTP. ATP + UTP + Ammonia <=> ADP + Orthophosphate + CTP (R00571, EC 6.3.4.2). Catalysed by CTP synthase: pyrG (MMAGJ_69290). Alternatively: ATP + UTP + L-Glutamine + H2O <=> ADP + Orthophosphate + CTP + L-Glutamate (R00573, EC 6.3.4.2). Catalysed by CTP synthase: pyrG.
4. CTP <=> CDP. ATP + CDP <=> ADP + CTP (R00570, EC 2.7.4.6). Catalysed by nucleoside-diphosphate kinase: ndk.

[Reaction sequence 5 (genes listed for only part of it)]
1. AMP => IMP. Reaction R00181. No gene is listed for this step.
2. IMP => Inosine. IMP + H2O <=> Inosine + Orthophosphate (R01126, EC 3.1.3.5). Catalysed by 5'-nucleotidase: MMAGJ_54390.
3. From the substrate of step 1: AMP => Adenosine. AMP + H2O <=> Adenosine + Orthophosphate (R00183, EC 3.1.3.5). Catalysed by 5'-nucleotidase: MMAGJ_54390.
4. Adenosine => Inosine. Adenosine + H2O <=> Inosine + Ammonia (R01560, EC 3.5.4.4). Catalysed by adenosine deaminase: add (MMAGJ_46130); purine-nucleoside/S-methyl-5'-thioadenosine phosphorylase / adenosine deaminase: MMAGJ_71910.
5. Inosine <=> Hypoxanthine. Inosine + Orthophosphate <=> Hypoxanthine + alpha-D-Ribose 1-phosphate (R01863, EC 2.4.2.1). Catalysed by purine-nucleoside phosphorylase: punA (MMAGJ_46300); purine-nucleoside/S-methyl-5'-thioadenosine phosphorylase / adenosine deaminase: MMAGJ_71910.
6. Hypoxanthine => Xanthine. Hypoxanthine + NAD+ + H2O <=> Xanthine + NADH + H+ (R01768, EC 1.17.1.4). Catalysed by xanthine dehydrogenase molybdenum-binding subunit: MMAGJ_76340; xanthine dehydrogenase YagR molybdenum-binding subunit: MMAGJ_14180, MMAGJ_51760; xanthine dehydrogenase YagS FAD-binding subunit: MMAGJ_14170, MMAGJ_51780; xanthine dehydrogenase YagT iron-sulfur-binding subunit: MMAGJ_14160, MMAGJ_51770.
7. Xanthine => Urate. Xanthine + NAD+ + H2O <=> Urate + NADH + H+ (R02103, EC 1.17.1.4). Catalysed by xanthine dehydrogenase molybdenum-binding subunit: MMAGJ_76340; xanthine dehydrogenase YagR molybdenum-binding subunit: MMAGJ_14180, MMAGJ_51760; xanthine dehydrogenase YagS FAD-binding subunit: MMAGJ_14170, MMAGJ_51780; xanthine dehydrogenase YagT iron-sulfur-binding subunit: MMAGJ_14160, MMAGJ_51770.

[Reaction sequence 6]
1. IMP => N6-(1,2-Dicarboxyethyl)-AMP. GTP + IMP + L-Aspartate <=> GDP + Orthophosphate + N6-(1,2-Dicarboxyethyl)-AMP (R01135, EC 6.3.4.4). Catalysed by adenylosuccinate synthase: purA (MMAGJ_13250).
2. N6-(1,2-Dicarboxyethyl)-AMP => AMP. N6-(1,2-Dicarboxyethyl)-AMP <=> Fumarate + AMP (R01083, EC 4.3.2.2). Catalysed by adenylosuccinate lyase: purB (MMAGJ_13140).
3. AMP <=> ADP. ATP + AMP <=> 2 ADP (R00127, EC 2.7.4.3). Catalysed by adenylate kinase: adk (MMAGJ_43570).
4. ADP <=> ATP. ATP + NDP <=> ADP + Nucleoside triphosphate (R00331, EC 2.7.4.6). Catalysed by nucleoside-diphosphate kinase: ndk.

[Reaction sequence 7]
1. GMP => Guanosine. GMP + H2O <=> Guanosine + Orthophosphate (R01227, EC 3.1.3.5). Catalysed by 5'-nucleotidase: MMAGJ_54390.
2. Guanosine <=> Guanine. Guanosine + Orthophosphate <=> Guanine + alpha-D-Ribose 1-phosphate (R02147, EC 2.4.2.1). Catalysed by purine-nucleoside phosphorylase: punA; purine-nucleoside/S-methyl-5'-thioadenosine phosphorylase / adenosine deaminase: MMAGJ_71910.
3. Guanine => Xanthine. Guanine + H2O <=> Xanthine + Ammonia (R01676, EC 3.5.4.3). Catalysed by guanine deaminase: MMAGJ_09840.
4. Xanthine => Urate. Reaction R02103 (MMAGJ_76340, MMAGJ_14180, MMAGJ_51760, MMAGJ_14170, MMAGJ_51780, MMAGJ_14160, MMAGJ_51770), as in step 7 of reaction sequence 5.

[Further reactions]
* Adenine <=> AMP. AMP + Diphosphate <=> Adenine + 5-Phospho-alpha-D-ribose 1-diphosphate (R00190, EC 2.4.2.7). Catalysed by adenine phosphoribosyltransferase: apt (MMAGJ_59460).
* Hypoxanthine => IMP. IMP + Diphosphate <=> Hypoxanthine + 5-Phospho-alpha-D-ribose 1-diphosphate (R01132, EC 2.4.2.8). Catalysed by hypoxanthine phosphoribosyltransferase: hpt (MMAGJ_32960).
* GMP => IMP. IMP + Ammonia + NADP+ <=> GMP + NADPH + H+ (R01134, EC 1.7.1.7). Catalysed by GMP reductase: MMAGJ_66660.
* dGTP => Deoxyguanosine. dGTP + H2O <=> Deoxyguanosine + Triphosphate (R01856, EC 3.1.5.1). Catalysed by dGTPase: dgt (MMAGJ_75150).
* dGMP => Deoxyguanosine. dGMP + H2O <=> Deoxyguanosine + Orthophosphate (R01968, EC 3.1.3.5). Catalysed by 5'-nucleotidase: MMAGJ_54390.
* Deoxyguanosine <=> Guanine. Deoxyguanosine + Orthophosphate <=> Guanine + 2-Deoxy-D-ribose 1-phosphate (R01969, EC 2.4.2.1). Catalysed by purine-nucleoside phosphorylase: punA.
* Guanine => GMP. GMP + Diphosphate <=> Guanine + 5-Phospho-alpha-D-ribose 1-diphosphate (R01229, EC 2.4.2.8). Catalysed by hypoxanthine phosphoribosyltransferase: hpt.
* dGMP <=> dGDP. ATP + dGMP <=> ADP + dGDP (R02090, EC 2.7.4.8). Catalysed by guanylate kinase: gmk.
* Cytosine => Uracil. Cytosine + H2O <=> Uracil + Ammonia (R00974, EC 3.5.4.1). Catalysed by cytosine/creatinine deaminase: codA (MMAGJ_52000); cytosine/creatinine deaminase: MMAGJ_77340.
* Uracil => UMP. UMP + Diphosphate <=> Uracil + 5-Phospho-alpha-D-ribose 1-diphosphate (R00966, EC 2.4.2.9). Catalysed by uracil phosphoribosyltransferase: upp_1 (MMAGJ_46230), upp_2 (MMAGJ_65040); pyrimidine operon attenuation protein / uracil phosphoribosyltransferase: pyrR (MMAGJ_60510).
* UMP => Uridine. UMP + H2O <=> Uridine + Orthophosphate (R00963, EC 3.1.3.5). Catalysed by 5'-nucleotidase: MMAGJ_54390.
* CMP => Cytidine. CMP + H2O <=> Cytidine + Orthophosphate (R00511, EC 3.1.3.5). Catalysed by 5'-nucleotidase: MMAGJ_54390.
* CMP <=> CDP. ATP + CMP <=> ADP + CDP (R00512, EC 2.7.4.25). Catalysed by CMP/dCMP kinase: cmk (MMAGJ_69090).
* Cytidine => Uridine. Cytidine + H2O <=> Uridine + Ammonia (R01878, EC 3.5.4.5). Catalysed by cytidine deaminase: cdd (MMAGJ_46060).
* dUMP => dUDP. ATP + dUMP <=> ADP + dUDP (R02098, EC 2.7.4.9). Catalysed by dTMP kinase: tmk.
* dUMP => Deoxyuridine. dUMP + H2O <=> Deoxyuridine + Orthophosphate (R02102, EC 3.1.3.5). Catalysed by 5'-nucleotidase: MMAGJ_54390.
* dCMP => Deoxycytidine. dCMP + H2O <=> Deoxycytidine + Orthophosphate (R01664, EC 3.1.3.5). Catalysed by 5'-nucleotidase: MMAGJ_54390.
* dCMP <=> dCDP. ATP + dCMP <=> ADP + dCDP (R01665, EC 2.7.4.25). Catalysed by CMP/dCMP kinase: cmk.
* Deoxycytidine => Deoxyuridine. Deoxycytidine + H2O <=> Deoxyuridine + Ammonia (R02485, EC 3.5.4.5). Catalysed by cytidine deaminase: cdd.
* dCTP => dUTP. dCTP + H2O <=> dUTP + Ammonia (R02325, EC 3.5.4.13). Catalysed by dCTP deaminase: dcd (MMAGJ_14270).
* dTMP => Thymidine. dTMP + H2O <=> Thymidine + Orthophosphate (R01569, EC 3.1.3.5). Catalysed by 5'-nucleotidase: MMAGJ_54390.
* Thymidine <=> Thymine. Thymidine + Orthophosphate <=> Thymine + 2-Deoxy-D-ribose 1-phosphate (R01570, EC 2.4.2.4). Catalysed by thymidine phosphorylase: deoA (MMAGJ_46090).
* dTTP => dTMP. dTTP + H2O <=> dTMP + Diphosphate (R11323, EC 3.6.1.9, 3.6.1.-). Catalysed by nucleoside triphosphate diphosphatase: mazG (MMAGJ_07250); nucleoside triphosphate pyrophosphatase: MMAGJ_47360.
* Inosine => Hypoxanthine. Inosine + H2O <=> Hypoxanthine + D-Ribose (R01770, EC 3.2.2.1). Catalysed by purine nucleosidase: MMAGJ_44930.
* Adenosine <=> AMP. ATP + Adenosine <=> ADP + AMP (R00185, EC 2.7.1.20). Catalysed by adenosine kinase: MMAGJ_02500, MMAGJ_72380.
* Adenosine => Adenine. Adenosine + H2O <=> Adenine + D-Ribose (R01245, EC 3.2.2.1). Catalysed by purine nucleosidase: MMAGJ_44930.
* Adenosine <=> Adenine. Adenosine + Orthophosphate <=> Adenine + alpha-D-Ribose 1-phosphate (R01561, EC 2.4.2.1). Catalysed by purine-nucleoside phosphorylase: punA; purine-nucleoside/S-methyl-5'-thioadenosine phosphorylase / adenosine deaminase: MMAGJ_71910.
* Xanthine => Xanthosine 5'-phosphate. Xanthosine 5'-phosphate + Diphosphate <=> Xanthine + 5-Phospho-alpha-D-ribose 1-diphosphate (R02142, EC 2.4.2.8). Catalysed by hypoxanthine phosphoribosyltransferase: hpt.
* Xanthosine 5'-phosphate => Xanthosine. Xanthosine 5'-phosphate + H2O <=> Xanthosine + Orthophosphate (R02719, EC 3.1.3.5). Catalysed by 5'-nucleotidase: MMAGJ_54390.
* Xanthosine => Xanthine. Xanthosine + H2O <=> Xanthine + D-Ribose (R02143, EC 3.2.2.1). Catalysed by purine nucleosidase: MMAGJ_44930.
* Xanthosine <=> Xanthine. Xanthosine + Orthophosphate <=> Xanthine + alpha-D-Ribose 1-phosphate (R02297, EC 2.4.2.1). Catalysed by purine-nucleoside phosphorylase: punA.
* ATP => AMP. ATP + H2O <=> AMP + Diphosphate (R00087, EC 3.6.1.9). Catalysed by nucleoside triphosphate diphosphatase: mazG.
* GTP => GMP. GTP + H2O <=> GMP + Diphosphate (R00426, EC 3.6.1.9). Catalysed by nucleoside triphosphate diphosphatase: mazG.
* UTP => UMP. UTP + H2O <=> UMP + Diphosphate (R00662, EC 3.6.1.9, 3.6.1.-). Catalysed by nucleoside triphosphate diphosphatase: mazG; nucleoside triphosphate pyrophosphatase: MMAGJ_47360.
* CTP => CMP. CTP + H2O <=> CMP + Diphosphate (R00515, EC 3.6.1.9, 3.6.1.-). Catalysed by nucleoside triphosphate diphosphatase: mazG; nucleoside triphosphate pyrophosphatase: MMAGJ_47360.
* Guanosine => Guanine. Guanosine + H2O <=> Guanine + D-Ribose (R01677, EC 3.2.2.1). Catalysed by purine nucleosidase: MMAGJ_44930.
* XTP => Xanthosine 5'-phosphate. XTP + H2O <=> Xanthosine 5'-phosphate + Diphosphate (R02720, EC 3.6.1.66). Catalysed by XTP/dITP diphosphohydrolase: rdgB (MMAGJ_01670).
* dIDP <=> dITP. ATP + dIDP <=> ADP + dITP (R03530, EC 2.7.4.6). Catalysed by nucleoside-diphosphate kinase: ndk.
* dITP => 2'-Deoxyinosine 5'-phosphate. dITP + H2O <=> 2'-Deoxyinosine 5'-phosphate + Diphosphate (R03531, EC 3.6.1.66). Catalysed by XTP/dITP diphosphohydrolase: rdgB.
* 2'-Deoxyinosine 5'-phosphate => Deoxyinosine. 2'-Deoxyinosine 5'-phosphate + H2O <=> Deoxyinosine + Orthophosphate (R12958, EC 3.1.3.5). Catalysed by 5'-nucleotidase: MMAGJ_54390.
* Deoxyinosine <=> Hypoxanthine. Deoxyinosine + Orthophosphate <=> Hypoxanthine + 2-Deoxy-D-ribose 1-phosphate (R02748, EC 2.4.2.1). Catalysed by purine-nucleoside phosphorylase: punA.
* IDP <=> ITP. ATP + IDP <=> ADP + ITP (R00722, EC 2.7.4.6). Catalysed by nucleoside-diphosphate kinase: ndk.
* dAMP <=> dADP. ATP + dAMP <=> ADP + dADP (R01547, EC 2.7.4.3). Catalysed by adenylate kinase: adk.
* dAMP => Deoxyadenosine. dAMP + H2O <=> Deoxyadenosine + Orthophosphate (R02088, EC 3.1.3.5). Catalysed by 5'-nucleotidase: MMAGJ_54390.
* Deoxyadenosine => Deoxyinosine. Deoxyadenosine + H2O <=> Deoxyinosine + Ammonia (R02556, EC 3.5.4.4). Catalysed by adenosine deaminase: add.
* Deoxyadenosine <=> Adenine. Deoxyadenosine + Orthophosphate <=> Adenine + 2-Deoxy-D-ribose 1-phosphate (R02557, EC 2.4.2.1). Catalysed by purine-nucleoside phosphorylase: punA.

The pathway described above: Nucleotide metabolism - Mycolicibacterium mageritense
KEGG pathway mmat01232
Class: Pathway map

[Modules complete in this genome]
* Adenine ribonucleotide biosynthesis, IMP => ADP,ATP (M00049)
* Guanine ribonucleotide biosynthesis, IMP => GDP,GTP (M00050)
* Pyrimidine ribonucleotide biosynthesis, UMP => UDP/UTP,CDP/CTP (M00052)
* Deoxyribonucleotide biosynthesis, ADP/GDP/CDP/UDP => dATP/dGTP/dCTP/dUTP (M00053)
* Pyrimidine deoxyribonucleotide biosynthesis, UDP => dTTP (M00938)
* Guanine ribonucleotide degradation, GMP => Urate (M00959)
* Adenine ribonucleotide degradation, AMP => Urate (M00958)
